Cardiolipin Biosynthesis CL(11:0/a-13:0/i-20:0/24:0) (SMP0186075)

Organism: Homo sapiens
Category: Metabolite Pathway / Metabolic

Summary:
Cardiolipin (CL) is an important component of the inner mitochondrial membrane where it constitutes about 20% of the total lipid composition. It is essential for the optimal function of numerous enzymes that are involved in mitochondrial energy metabolism (Wikipedia). Cardiolipin biosynthesis occurs mainly in the mitochondria, but there also exists an alternative synthesis route for CDP-diacylglycerol that takes place in the endoplasmic reticulum. This second route may supplement this pathway. All membrane-localized enzymes are coloured dark green in the image. First, dihydroxyacetone phosphate (or glycerone phosphate) from glycolysis is used by the cytosolic enzyme glycerol-3-phosphate dehydrogenase [NAD(+)] to synthesize sn-glycerol 3-phosphate. Second, the mitochondrial outer membrane enzyme glycerol-3-phosphate acyltransferase esterifies an acyl-group to the sn-1 position of sn-glycerol 3-phosphate to form 1-acyl-sn-glycerol 3-phosphate (lysophosphatidic acid or LPA). Third, the enzyme 1-acyl-sn-glycerol-3-phosphate acyltransferase converts LPA into phosphatidic acid (PA or 1,2-diacyl-sn-glycerol 3-phosphate) by esterifying an acyl-group to the sn-2 position of the glycerol backbone. PA is then transferred to the inner mitochondrial membrane to continue cardiolipin synthesis. Fourth, magnesium-dependent phosphatidate cytidylyltransferase catalyzes the conversion of PA into CDP-diacylglycerol. Fifth, CDP-diacylglycerol--glycerol-3-phosphate 3-phosphatidyltransferase synthesizes phosphatidylglycerophosphate (PGP). Sixth, phosphatidylglycerophosphatase and protein-tyrosine phosphatase dephosphorylates PGP to form phosphatidylglycerol (PG). Last, cardiolipin synthase catalyzes the synthesis of cardiolipin by transferring a phosphatidyl group from a second CDP-diacylglycerol to PG. It requires a divalent metal cation cofactor.

References:
PMID 16678169, PMID 21173190, PMID 22409430, PMID 18238778, PMID 16460752, PMID 24549054, PMID 7772607, PMID 14702039, PMID 17974005